v4.1.2 (JBiaggi/GECKO): Lysine biosynthesis
Organism: Yarrowia lipolytica
25 reactions and 13 genes.

1. aspartate kinase (y000215), EC 2.7.2.4
   0.0670277 prot_Q6C9F1 + ATP + L-aspartate → 4-phospho-L-aspartate + ADP  (cytoplasm)
   Genes: YALI0D11704g
   Evidence: PMID 9315655
   Note: Reaction included due to orthology and bidirectional BLAST with S. cerevisiae gene, added by getModelFromHomology

2. aspartate-semialdehyde dehydrogenase (y000219), EC 1.2.1.11
   0.0328973 prot_Q6C968 + 4-phospho-L-aspartate + H+ + NADPH → L-aspartate 4-semialdehyde + NADP(+) + phosphate  (cytoplasm)
   Genes: YALI0D13596g
   Evidence: PMID 2570346
   Note: Reaction included due to orthology and bidirectional BLAST with S. cerevisiae gene, added by getModelFromHomology

3. homoserine dehydrogenase (NADH) (y000546), EC 1.1.1.3
   0.471693 prot_Q6CAP2 + H+ + L-aspartate 4-semialdehyde + NADH → L-homoserine + NAD  (cytoplasm)
   Genes: YALI0D01089g
   Evidence: PMID 8500624, 11341914
   Note: Reaction included due to orthology and bidirectional BLAST with S. cerevisiae gene, added by getModelFromHomology

4. homoserine dehydrogenase (NADP) (y000547), EC 1.1.1.3
   0.471693 prot_Q6CAP2 + H+ + L-aspartate 4-semialdehyde + NADPH → L-homoserine + NADP(+)  (cytoplasm)
   Genes: YALI0D01089g
   Evidence: PMID 8500624
   Note: Reaction included due to orthology and bidirectional BLAST with S. cerevisiae gene, added by getModelFromHomology

5. homocitrate synthase (y000543), EC 2.3.3.14
   21.8067 prot_Q12726 [cytoplasm] + 2-oxoglutarate [nucleus] + acetyl-CoA [nucleus] + H2O [nucleus] → CoA [nucleus] + H+ [nucleus] + homocitrate [nucleus]
   Genes: YALI0F31075g
   Note: Reaction included due to orthology and bidirectional BLAST with S. cerevisiae gene, added by getModelFromHomology

6. homocitrate synthase (y001838), EC 2.3.3.14
   2.62122 prot_Q12726 [cytoplasm] + 2-oxoglutarate [mitochondrion] + acetyl-CoA [mitochondrion] + H2O [mitochondrion] → CoA [mitochondrion] + H+ [mitochondrion] + homocitrate [mitochondrion]
   Genes: YALI0F31075g
   Note: Reaction included due to orthology and bidirectional BLAST with S. cerevisiae gene, added by getModelFromHomology

7. homoaconitase (y000027), EC 4.2.1.36
   2.13676 prot_Q6C791 [cytoplasm] + homocitrate [mitochondrion] → but-1-ene-1,2,4-tricarboxylic acid [mitochondrion] + H2O [mitochondrion]
   Genes: YALI0E02728g
   Evidence: PMID 5908136
   Note: Reaction included due to orthology and bidirectional BLAST with S. cerevisiae gene, added by getModelFromHomology

8. homoaconitase (reversible) (y000027_REV), EC 4.2.1.36
   8.19833 prot_Q6C791 [cytoplasm] + but-1-ene-1,2,4-tricarboxylic acid [mitochondrion] + H2O [mitochondrion] → homocitrate [mitochondrion]
   Genes: YALI0E02728g
   Evidence: PMID 5908136
   Note: Reaction included due to orthology and bidirectional BLAST with S. cerevisiae gene, added by getModelFromHomology

9. homoacontinate hydratase (y000542), EC 4.2.1.36
   1.88197 prot_Q6C791 [cytoplasm] + but-1-ene-1,2,4-tricarboxylic acid [mitochondrion] + H2O [mitochondrion] → homoisocitrate [mitochondrion]
   Genes: YALI0E02728g
   Evidence: PMID 2507177
   Note: Reaction included due to orthology and bidirectional BLAST with S. cerevisiae gene, added by getModelFromHomology

10. homoacontinate hydratase (reversible) (y000542_REV), EC 4.2.1.36
   8.19833 prot_Q6C791 [cytoplasm] + homoisocitrate [mitochondrion] → but-1-ene-1,2,4-tricarboxylic acid [mitochondrion] + H2O [mitochondrion]
   Genes: YALI0E02728g
   Evidence: PMID 2507177
   Note: Reaction included due to orthology and bidirectional BLAST with S. cerevisiae gene, added by getModelFromHomology

11. homoisocitrate dehydrogenase (y000545), EC 1.1.1.87
   0.643448 prot_Q6C9K0 [cytoplasm] + homoisocitrate [mitochondrion] + NAD [mitochondrion] → 2-oxoadipic acid [mitochondrion] + CO2 [mitochondrion] + H+ [mitochondrion] + NADH [mitochondrion]
   Genes: YALI0D10593g
   Evidence: PMID 10714900
   Note: Reaction included due to orthology and bidirectional BLAST with S. cerevisiae gene, added by getModelFromHomology

12. 2-aminoadipate transaminase (y000018_EXP_1), EC 2.6.1.39, 2.6.1.57, 2.6.1.7
   1.52036 prot_Q6C6L9 + 2-oxoadipic acid + L-glutamate → 2-oxoglutarate + L-2-aminoadipate  (cytoplasm)
   Genes: YALI0E08360g
   Evidence: PMID 10714900, 19342587
   Note: Reaction included due to orthology and bidirectional BLAST with S. cerevisiae gene, added by getModelFromHomology

13. 2-aminoadipate transaminase (reversible) (y000018_REV_EXP_1), EC 2.6.1.39, 2.6.1.57, 2.6.1.7
   1.73809 prot_Q6C6L9 + 2-oxoglutarate + L-2-aminoadipate → 2-oxoadipic acid + L-glutamate  (cytoplasm)
   Genes: YALI0E08360g
   Evidence: PMID 10714900, 19342587
   Note: Reaction included due to orthology and bidirectional BLAST with S. cerevisiae gene, added by getModelFromHomology

14. 2-aminoadipate transaminase (y000018_EXP_2), EC 2.6.1.39, 2.6.1.57, 2.6.1.7
   0.0739788 prot_Q6C551 + 2-oxoadipic acid + L-glutamate → 2-oxoglutarate + L-2-aminoadipate  (cytoplasm)
   Genes: YALI0E20977g
   Evidence: PMID 10714900, 19342587
   Note: Reaction included due to orthology and bidirectional BLAST with S. cerevisiae gene, added by getModelFromHomology

15. 2-aminoadipate transaminase (reversible) (y000018_REV_EXP_2), EC 2.6.1.39, 2.6.1.57, 2.6.1.7
   0.027448 prot_Q6C551 + 2-oxoglutarate + L-2-aminoadipate → 2-oxoadipic acid + L-glutamate  (cytoplasm)
   Genes: YALI0E20977g
   Evidence: PMID 10714900, 19342587
   Note: Reaction included due to orthology and bidirectional BLAST with S. cerevisiae gene, added by getModelFromHomology

16. 2-aminoadipate transaminase (y000018_EXP_3), EC 2.6.1.39, 2.6.1.57, 2.6.1.7
   0.00883712 prot_Q6C490 + 2-oxoadipic acid + L-glutamate → 2-oxoglutarate + L-2-aminoadipate  (cytoplasm)
   Genes: YALI0E28787g
   Evidence: PMID 10714900, 19342587
   Note: Reaction included due to orthology and bidirectional BLAST with S. cerevisiae gene, added by getModelFromHomology

17. 2-aminoadipate transaminase (reversible) (y000018_REV_EXP_3), EC 2.6.1.39, 2.6.1.57, 2.6.1.7
   1.77434 prot_Q6C490 + 2-oxoglutarate + L-2-aminoadipate → 2-oxoadipic acid + L-glutamate  (cytoplasm)
   Genes: YALI0E28787g
   Evidence: PMID 10714900, 19342587
   Note: Reaction included due to orthology and bidirectional BLAST with S. cerevisiae gene, added by getModelFromHomology

18. phenylalanine transaminase (reversible) (y000851_REV), EC 2.6.1.39, 2.6.1.57
   0.0739788 prot_Q6C551 + keto-phenylpyruvate + L-glutamate → 2-oxoglutarate + L-phenylalanine  (cytoplasm)
   Genes: YALI0E20977g
   Evidence: PMID 9491082, 9491083
   Note: Reaction included due to orthology and bidirectional BLAST with S. cerevisiae gene, added by getModelFromHomology

19. phenylalanine transaminase (y000851), EC 2.6.1.39, 2.6.1.57
   0.0129463 prot_Q6C551 + 2-oxoglutarate + L-phenylalanine → keto-phenylpyruvate + L-glutamate  (cytoplasm)
   Genes: YALI0E20977g
   Evidence: PMID 9491082, 9491083
   Note: Reaction included due to orthology and bidirectional BLAST with S. cerevisiae gene, added by getModelFromHomology

20. saccharopine dehydrogenase (NADP, L-glutamate forming) (y000989), EC 1.5.1.10
   0.041173 prot_Q6C844 + H+ + L-allysine + L-glutamate + NADPH → H2O + L-saccharopine + NADP(+)  (cytoplasm)
   Genes: YALI0D22891g
   Evidence: PMID 3123231
   Note: Reaction included due to orthology and bidirectional BLAST with S. cerevisiae gene, added by getModelFromHomology

21. saccharopine dehydrogenase (NAD, L-lysine forming) (y000988), EC 1.5.1.7
   0.600059 prot_P38997 + H2O + L-saccharopine + NAD → 2-oxoglutarate + H+ + L-lysine + NADH  (cytoplasm)
   Genes: YALI0B15444g
   Evidence: PMID 3928261
   Note: Reaction included due to orthology and bidirectional BLAST with S. cerevisiae gene, added by getModelFromHomology

22. tryptophan transaminase (y001056), EC 2.6.1.39, 2.6.1.57
   0.027448 prot_Q6C551 + 2-oxoglutarate + L-tryptophan → indole-3-pyruvate + L-glutamate  (cytoplasm)
   Genes: YALI0E20977g
   Evidence: PMID 9491082, 9491083
   Note: Reaction included due to orthology and bidirectional BLAST with S. cerevisiae gene, added by getModelFromHomology

23. tyrosine transaminase (y001063), EC 2.6.1.39, 2.6.1.57
   0.0739788 prot_Q6C551 + 3-(4-hydroxyphenyl)pyruvate + L-glutamate → 2-oxoglutarate + L-tyrosine  (cytoplasm)
   Genes: YALI0E20977g
   Evidence: PMID 9491082, 9491083
   Note: Reaction included due to orthology and bidirectional BLAST with S. cerevisiae gene, added by getModelFromHomology

24. tyrosine transaminase (reversible) (y001063_REV), EC 2.6.1.39, 2.6.1.57
   0.0269715 prot_Q6C551 + 2-oxoglutarate + L-tyrosine → 3-(4-hydroxyphenyl)pyruvate + L-glutamate  (cytoplasm)
   Genes: YALI0E20977g
   Evidence: PMID 9491082, 9491083
   Note: Reaction included due to orthology and bidirectional BLAST with S. cerevisiae gene, added by getModelFromHomology

25. L-aminoadipate-semialdehyde dehydrogenase (NADPH) (y000678), EC 1.2.1.31, 1.2.1.95, 2.7.8.7
   0.122218 prot_Q6C6I2 + 0.649617 prot_Q6C6T5 + ATP + H+ + L-2-aminoadipate + NADPH → AMP + diphosphate + L-allysine + NADP(+)  (cytoplasm)
   Genes: YALI0E06457g and YALI0E09306g
   Evidence: PMID 3928261
   Note: Reaction included due to orthology with S. cerevisiae gene, added by getModelFromHomology